1659.4 (emmamglass/Bacterial_Pathogens_GENRE_Database): genome-scale metabolic model of Actinomyces israelii
File 1659.4.sbml in the GitHub repository emmamglass/Bacterial_Pathogens_GENRE_Database.

The model has 1050 reactions, 1122 metabolites and 791 genes. Metabolites by compartment: cytosol 1084, extracellular 38.
The model file names no subsystems; reactions are grouped by the subsystem or pathway that their identifiers have in BiGG, VMH, KEGG or MetaCyc, so a group may be only a fragment of its pathway.

Subsystems (reactions, genes):
- Reactions with no subsystem: 111, 121
- Purine metabolism: 79, 93
- Pyrimidine metabolism: 62, 65
- Fatty acid biosynthesis: 43, 13
- Exchange and demand reactions: 39, 0
- Transport: 33, 0
- Glycolysis / Gluconeogenesis: 29, 41
- Arginine and proline metabolism: 25, 26
- Cysteine and methionine metabolism: 24, 22
- Porphyrin and chlorophyll metabolism: 24, 30
- Glycine, serine and threonine metabolism: 21, 25
- Starch and sucrose metabolism: 21, 32
- Galactose metabolism: 20, 17
- Ubiquinone and other terpenoid-quinone biosynthesis: 19, 18
- Aminoacyl-tRNA biosynthesis: 19, 25
- Amino sugar and nucleotide sugar metabolism: 18, 26
- Phenylalanine, tyrosine and tryptophan biosynthesis: 17, 14
- Valine, leucine and isoleucine biosynthesis: 16, 8
- Alanine, aspartate and glutamate metabolism: 15, 22
- One carbon pool by folate: 15, 11
- Nicotinate and nicotinamide metabolism: 13, 16
- Terpenoid backbone biosynthesis: 13, 12
- Pantothenate and CoA biosynthesis: 13, 13
- Folate biosynthesis: 13, 12
- Pentose phosphate pathway: 13, 15
- Citrate cycle (TCA cycle): 12, 16
- Histidine metabolism: 11, 12
- Glycerophospholipid metabolism: 11, 21
- Fructose and mannose metabolism: 11, 15
- Lysine biosynthesis: 11, 14
- Valine, leucine and isoleucine degradation: 11, 8
- Chlorocyclohexane and chlorobenzene degradation: 10, 3
- Glutathione metabolism: 9, 8
- Drug metabolism - other enzymes: 9, 10
- Inositol phosphate metabolism: 9, 7
- Vitamin B6 metabolism: 9, 7
- Peptidoglycan biosynthesis: 8, 17
- Limonene and pinene degradation: 8, 3
- Glycerolipid metabolism: 7, 17
- Methane metabolism: 7, 11
- Selenocompound metabolism: 7, 18
- Chloroalkane and chloroalkene degradation: 7, 5
- Fatty acid elongation: 7, 1
- Streptomycin biosynthesis: 6, 10
- Tryptophan metabolism: 6, 6
- Fatty Acid Degradation: 6, 4
- Pyruvate metabolism: 6, 10
- Phenylalanine metabolism: 6, 12
- beta-Alanine metabolism: 6, 5
- Glucosinolate biosynthesis: 6, 1
- Arachidonic acid metabolism: 6, 2
- Glyoxylate and dicarboxylate metabolism: 5, 11
- Nitrogen metabolism: 5, 8
- Propanoate metabolism: 5, 8
- Riboflavin metabolism: 5, 5
- Aminobenzoate degradation: 4, 4
- Sulfur metabolism: 4, 7
- Sphingolipid metabolism: 4, 8
- Thiamine metabolism: 4, 4
- Biotin metabolism: 4, 3
- D-Glutamine and D-glutamate metabolism: 3, 5
- Drug metabolism - cytochrome P450: 3, 1
- Tyrosine metabolism: 3, 2
- Lipopolysaccharide biosynthesis: 3, 3
- fatty acid beta-oxidation II (peroxisome): 3, 2
- Cyanoamino acid metabolism: 3, 6
- Pentose and glucuronate interconversions: 3, 3
- Taurine and hypotaurine metabolism: 3, 3
- Lysine degradation: 2, 2
- molybdenum cofactor biosynthesis: 2, 7
- Naphthalene degradation: 2, 1
- Carbon fixation in photosynthetic organisms: 2, 3
- Biosynthesis of type II polyketide products: 2, 2
- Phenylpropanoid biosynthesis: 2, 6
- Fluorobenzoate degradation: 2, 1
- Toluene degradation: 2, 1
- Butirosin and neomycin biosynthesis: 2, 3
- D-Alanine metabolism: 2, 5
- Benzoate degradation: 2, 2
- Lipoic acid metabolism: 2, 1
- pyruvate fermentation to acetate and lactate I: 1, 4
- superpathway of cytosolic glycolysis (plants), pyruvate dehydrogenase and TCA cycle: 1, 5
- superpathway of (Kdo)2-lipid A biosynthesis: 1, 1
- N-Glycan biosynthesis: 1, 6
- Metabolism of xenobiotics by cytochrome P450: 1, 1
- Retinol metabolism: 1, 1
- Biosynthesis of unsaturated fatty acids: 1, 3
- Nitrotoluene degradation: 1, 4
- staurosporine biosynthesis: 1, 1
- unsaturated, even numbered fatty acid beta-oxidation: 1, 1
- lactose degradation II: 1, 2
- C5-Branched dibasic acid metabolism: 1, 2
- Glycosphingolipid biosynthesis - ganglio series: 1, 7
- Tetracycline biosynthesis: 1, 1
- glycerol degradation V: 1, 6
- Penicillin and cephalosporin biosynthesis: 1, 1
- enterobacterial common antigen biosynthesis: 1, 4
- Puromycin biosynthesis: 1, 1
- Caprolactam degradation: 1, 2
- Biosynthesis of ansamycins: 1, 1
- Styrene degradation: 1, 2
- Butanoate metabolism: 1, 1
- Cutin, suberine and wax biosynthesis: 1, 1
- Steroid hormone biosynthesis: 1, 1
- Zeatin biosynthesis: 1, 2
- superpathway of seleno-compound metabolism: 1, 1
- Steroid biosynthesis: 1, 0
- lovastatin biosynthesis: 1, 0
- reactive oxygen species degradation: 1, 0
- L-lysine biosynthesis I: 1, 0
- heptadecane biosynthesis: 1, 0
- oleate biosynthesis III (cyanobacteria): 1, 0
- nitrogen fixation II (flavodoxin): 1, 0
- nitrogen fixation I (ferredoxin): 1, 0
- iron reduction and absorption: 1, 0

Biomass reaction Biomass Reaction: 0.4 Protein biosynthesis + 0.15 RNA transcription + 0.05 DNA replication + 0.05 Lipid + 0.2 Cofactor Pool + 20 H2O + 20 ATP => Biomass + 20 ADP + 20 Phosphate